KBase model GCF_000157895.3: Transport, Inner Membrane
Organism: Mycobacterium kansasii ATCC 12478
13 reactions and 19 genes.
The model file names no subsystems; reactions are grouped by the subsystem or pathway that their identifiers have in BiGG, VMH, KEGG or MetaCyc, so a group may be only a fragment of its pathway.

- H2O [cytosol] + ATP [cytosol] + Glycerol-3-phosphate [extracellular space] -> ADP [cytosol] + Phosphate [cytosol] + H+ [cytosol] + Glycerol-3-phosphate [cytosol]. ATP phosphohydrolase (glycerol-3-phosphate-importing) (EC 3.6.3.20, 7.6.2.j), encoded by (MKAN_RS01600 and MKAN_RS23710) or MKAN_RS23705 or MKAN_RS23700 or MKAN_RS23695.
- H2O [cytosol] + ATP [cytosol] + L-Arabinose [extracellular space] -> ADP [cytosol] + Phosphate [cytosol] + H+ [cytosol] + L-Arabinose [cytosol]. L-arabinose transport via ABC system, encoded by MKAN_RS04375.
- H2O [cytosol] + ATP [cytosol] + Amylotriose [extracellular space] -> ADP [cytosol] + Phosphate [cytosol] + H+ [cytosol] + Amylotriose [cytosol]. ATP phosphohydrolase (disaccharide-importing) (EC 3.6.3.18), encoded by MKAN_RS06585 and MKAN_RS06590 and MKAN_RS06595 and MKAN_RS06600.
- H2O [cytosol] + ATP [cytosol] + Maltose [extracellular space] -> ADP [cytosol] + Phosphate [cytosol] + H+ [cytosol] + Maltose [cytosol]. Maltose-ABC transport (EC 3.6.3.18, 3.6.3.19, 3.A.1.1.-), encoded by MKAN_RS06585 or MKAN_RS04375 or (MKAN_RS06590 and MKAN_RS06595 and MKAN_RS06600).
- H+ [extracellular space] + Acetoacetate [extracellular space] <-> H+ [cytosol] + Acetoacetate [cytosol]. acetoacetate transport via proton symport, encoded by MKAN_RS00990.
- H+ [extracellular space] + Butyrate [extracellular space] <-> H+ [cytosol] + Butyrate [cytosol]. Butyrate transport via proton symport, reversible, encoded by MKAN_RS00990.
- H2O [cytosol] + ATP [cytosol] + BET [extracellular space] -> ADP [cytosol] + Phosphate [cytosol] + H+ [cytosol] + BET [cytosol]. Glycine betaine transport via ABC system (EC 3.A.1.12.-), encoded by MKAN_RS13210 or MKAN_RS13215 or MKAN_RS13200.
- Formate [extracellular space] + H+ [extracellular space] <-> Formate [cytosol] + H+ [cytosol]. formate transport in via proton symport, encoded by MKAN_RS01540.
- H2O [cytosol] + ATP [cytosol] + L-Proline [extracellular space] -> ADP [cytosol] + Phosphate [cytosol] + H+ [cytosol] + L-Proline [cytosol]. nonpolar-amino-acid-transporting ATPase (EC 3.6.3.22), encoded by MKAN_RS13210 or MKAN_RS13215.
- Mn2+ [extracellular space] + H+ [extracellular space] -> Mn2+ [cytosol] + H+ [cytosol]. manganese transport in via proton symport (EC 2.A.55.-.-), encoded by MKAN_RS27540 and MKAN_RS15060 and MKAN_RS08765.
- H2O [cytosol] + ATP [cytosol] + Maltohexaose [extracellular space] -> ADP [cytosol] + Phosphate [cytosol] + H+ [cytosol] + Maltohexaose [cytosol]. maltohexaose transport via ABC system, encoded by MKAN_RS06595 or MKAN_RS06590 or MKAN_RS06585 or MKAN_RS06600.
- H2O [cytosol] + ATP [cytosol] + L-Glutamine [extracellular space] -> ADP [cytosol] + Phosphate [cytosol] + L-Glutamine [cytosol] + H+ [cytosol]. ATP phosphohydrolase (polar-amino-acid-importing) (EC 3.6.3.21, 7.4.2.1), encoded by MKAN_RS17020.
- H2O [cytosol] + ATP [cytosol] + D-Glucose [extracellular space] -> ADP [cytosol] + Phosphate [cytosol] + D-Glucose [cytosol] + H+ [cytosol]. D-Glucose-ABC transport (EC 7.5.2.-), encoded by MKAN_RS04375.

Genes: MKAN_RS01600, MKAN_RS23710, MKAN_RS23705, MKAN_RS23700, MKAN_RS23695, MKAN_RS04375, MKAN_RS06585, MKAN_RS06590, MKAN_RS06595, MKAN_RS06600, MKAN_RS00990, MKAN_RS13210, MKAN_RS13215, MKAN_RS13200, MKAN_RS01540, MKAN_RS27540, MKAN_RS15060, MKAN_RS08765, MKAN_RS17020